Biosynthesis of nucleotide sugars - Comamonas squillarum
KEGG pathway csqu01250
Organism: Comamonas squillarum (Prokaryotes > Bacteria > Betaproteobacteria > Comamonas)
The steps and any description are KEGG's general ones. This genome's genes are matched to them by orthology.
Only part of this genome's gene assignments is listed here.
Class: Pathway map

UDP-MurNAc biosynthesis, Fru-6P => UDP-MurNAc (module M00995, complete in this genome):
(1) D-Fructose 6-phosphate => D-Glucosamine 6-phosphate. L-Glutamine + D-Fructose 6-phosphate <=> L-Glutamate + D-Glucosamine 6-phosphate (R00768, EC 2.6.1.16). Catalysed by glutamine---fructose-6-phosphate transaminase (isomerizing): glmS (N4T19_19975).
(2) D-Glucosamine 6-phosphate => alpha-D-Glucosamine 1-phosphate. alpha-D-Glucosamine 1-phosphate <=> D-Glucosamine 6-phosphate (R02060, EC 5.4.2.10). Catalysed by phosphoglucosamine mutase: glmM (N4T19_06805), glmM (N4T19_17020).
(3) alpha-D-Glucosamine 1-phosphate => N-Acetyl-alpha-D-glucosamine 1-phosphate. Acetyl-CoA + alpha-D-Glucosamine 1-phosphate <=> CoA + N-Acetyl-alpha-D-glucosamine 1-phosphate (R05332, EC 2.3.1.157). Catalysed by bifunctional UDP-N-acetylglucosamine pyrophosphorylase / glucosamine-1-phosphate N-acetyltransferase: glmU (N4T19_19960).
(4) N-Acetyl-alpha-D-glucosamine 1-phosphate => UDP-N-acetyl-alpha-D-glucosamine. UTP + N-Acetyl-alpha-D-glucosamine 1-phosphate <=> Diphosphate + UDP-N-acetyl-alpha-D-glucosamine (R00416, EC 2.7.7.23). Catalysed by bifunctional UDP-N-acetylglucosamine pyrophosphorylase / glucosamine-1-phosphate N-acetyltransferase: glmU.
(5) UDP-N-acetyl-alpha-D-glucosamine => UDP-N-acetyl-3-(1-carboxyvinyl)-D-glucosamine. Reaction R00660.
(6) UDP-N-acetyl-3-(1-carboxyvinyl)-D-glucosamine => UDP-N-acetylmuramate. UDP-N-acetylmuramate + NAD+ <=> UDP-N-acetyl-3-(1-carboxyvinyl)-D-glucosamine + NADH + H+ (R03191, EC 1.3.1.98). Catalysed by UDP-N-acetylmuramate dehydrogenase: murB (N4T19_02765). Alternatively: UDP-N-acetylmuramate + NADP+ <=> UDP-N-acetyl-3-(1-carboxyvinyl)-D-glucosamine + NADPH + H+ (R03192, EC 1.3.1.98). Catalysed by UDP-N-acetylmuramate dehydrogenase: murB.

dTDP-L-Rha biosynthesis, Glc-1P => dTDP-L-Rha (module M00793, complete in this genome):
(1) D-Glucose 1-phosphate => dTDP-glucose. dTTP + D-Glucose 1-phosphate <=> Diphosphate + dTDP-glucose (R02328, EC 2.7.7.24). Catalysed by glucose-1-phosphate thymidylyltransferase: rfbA (N4T19_13080).
(2) dTDP-glucose => dTDP-4-oxo-6-deoxy-D-glucose. dTDP-glucose <=> dTDP-4-oxo-6-deoxy-D-glucose + H2O (R06513, EC 4.2.1.46). Catalysed by dTDP-glucose 4,6-dehydratase: rfbB (N4T19_13090).
(3) dTDP-4-oxo-6-deoxy-D-glucose <=> dTDP-4-dehydro-beta-L-rhamnose (R06514, EC 5.1.3.13). Catalysed by dTDP-4-dehydrorhamnose 3,5-epimerase: rfbC (N4T19_13075).
(4) dTDP-4-dehydro-beta-L-rhamnose => dTDP-L-rhamnose. dTDP-L-rhamnose + NADP+ <=> dTDP-4-dehydro-beta-L-rhamnose + NADPH + H+ (R02777, EC 1.1.1.133). Catalysed by dTDP-4-dehydrorhamnose reductase: rfbD (N4T19_13085).

CMP-KDO biosynthesis, ribulose-5P => CMP-KDO (module M00063, complete in this genome):
(1) D-Ribulose 5-phosphate => D-Arabinose 5-phosphate. Reaction R01530.
(2) D-Arabinose 5-phosphate => 3-Deoxy-D-manno-octulosonate 8-phosphate. 3-Deoxy-D-manno-octulosonate 8-phosphate + Orthophosphate <=> Phosphoenolpyruvate + D-Arabinose 5-phosphate + H2O (R03254, EC 2.5.1.55). Catalysed by 2-dehydro-3-deoxyphosphooctonate aldolase (KDO 8-P synthase): kdsA (N4T19_03545).
(3) 3-Deoxy-D-manno-octulosonate 8-phosphate => 3-Deoxy-D-manno-octulosonate. 3-Deoxy-D-manno-octulosonate 8-phosphate + H2O <=> 3-Deoxy-D-manno-octulosonate + Orthophosphate (R03350, EC 3.1.3.45). Catalysed by 3-deoxy-D-manno-octulosonate 8-phosphate phosphatase (KDO 8-P phosphatase): N4T19_17455.
(4) 3-Deoxy-D-manno-octulosonate => CMP-3-deoxy-D-manno-octulosonate. CTP + 3-Deoxy-D-manno-octulosonate <=> Diphosphate + CMP-3-deoxy-D-manno-octulosonate (R03351, EC 2.7.7.38). Catalysed by 3-deoxy-manno-octulosonate cytidylyltransferase (CMP-KDO synthetase): kdsB (N4T19_02885).

GDP-DDmanHep biosynthesis, sedoheptulose-7P => GDP-DDmanHep (module M01028, partly present):
(1) Sedoheptulose 7-phosphate <=> D-glycero-alpha-D-manno-Heptose 7-phosphate (R09769, EC 5.3.1.28). Catalysed by D-sedoheptulose 7-phosphate isomerase: N4T19_14440.
(2) D-glycero-alpha-D-manno-Heptose 7-phosphate => D-glycero-alpha-D-manno-Heptose 1,7-bisphosphate. Reaction R09770.
(3) D-glycero-alpha-D-manno-Heptose 1,7-bisphosphate => D-glycero-alpha-D-manno-Heptose 1-phosphate. D-glycero-alpha-D-manno-Heptose 1,7-bisphosphate + H2O <=> D-glycero-alpha-D-manno-Heptose 1-phosphate + Orthophosphate (R09771, EC 3.1.3.83). Catalysed by D-glycero-D-manno-heptose 1,7-bisphosphate phosphatase: N4T19_19490.
(4) D-glycero-alpha-D-manno-Heptose 1-phosphate => GDP-D-glycero-alpha-D-manno-heptose. Reaction R09772.

Further reactions:
Sedoheptulose 7-phosphate <=> D-glycero-beta-D-manno-Heptose 7-phosphate (R05645, EC 5.3.1.28). Catalysed by D-sedoheptulose 7-phosphate isomerase: N4T19_14440.
D-glycero-beta-D-manno-Heptose 1,7-bisphosphate => D-glycero-beta-D-manno-Heptose 1-phosphate. D-glycero-beta-D-manno-Heptose 1,7-bisphosphate + H2O <=> D-glycero-beta-D-manno-Heptose 1-phosphate + Orthophosphate (R05647, EC 3.1.3.82). Catalysed by D-glycero-D-manno-heptose 1,7-bisphosphate phosphatase: N4T19_19490.
D-Glucose 1-phosphate => UDP-glucose. UTP + D-Glucose 1-phosphate <=> Diphosphate + UDP-glucose (R00289, EC 2.7.7.9). Catalysed by UTP--glucose-1-phosphate uridylyltransferase: galU (N4T19_08555).
UDP-N-acetyl-alpha-D-glucosamine <=> UDP-N-acetyl-D-mannosamine (R00420, EC 5.1.3.14). Catalysed by UDP-N-acetylglucosamine 2-epimerase (non-hydrolysing): wecB (N4T19_15970), wecB (N4T19_17010).
UDP-glucose <=> UDP-alpha-D-galactose (R00291, EC 5.1.3.2). Catalysed by UDP-glucose 4-epimerase: galE (N4T19_11855).
alpha-D-Glucose 6-phosphate <=> D-Fructose 6-phosphate (R13199, EC 5.3.1.9). Catalysed by glucose-6-phosphate isomerase: pgi (N4T19_20605).

Modules complete in this genome:
CMP-KDO biosynthesis, ribulose-5P => CMP-KDO (M00063)
dTDP-L-Rha biosynthesis, Glc-1P => dTDP-L-Rha (M00793)
UDP-GlcNAc biosynthesis, prokaryotes, Fru-6P => UDP-GlcNAc (M00909)
UDP-MurNAc biosynthesis, Fru-6P => UDP-MurNAc (M00995)
